Path2Models BMID000000142000: Nitrogen metabolism
Organism: Lactobacillus ruminis (strain ATCC 27782 / RF3)
7 reactions and 11 genes.
The model assigns no subsystems; reactions are grouped by the KEGG pathway of their KEGG reaction, so a group may be only a fragment of its pathway. Arrows are two-way because the pipeline did not curate directions.

1. L-Glutamate:ammonia ligase (ADP-forming) (MNXR32767_i), EC 6.3.1.2
   H(+) + L-glutamine zwitterion + ADP + phosphate ⇌ NH4(+) + ATP + L-glutamate  (intracellular)
   Genes: glnA [LRC_12290] or MetaCyc_GJVX_1280_MONOMER

2. L-Glutamate:NADP+ oxidoreductase (transaminating) (MNXR31609_i), EC 1.4.1.13
   H(+) + 2-oxoglutarate + L-glutamine zwitterion + NADPH ⇌ NADP(+) + 2 L-glutamate  (intracellular)
   Genes: gltB [LRC_04200] or LRC_RS02275 [LRC_04210] or gdhA [LRC_16310] or asnB [LRC_13040] or asnB [LRC_14570] or MetaCyc_GJVX_452_MONOMER or MetaCyc_GJVX_453_MONOMER

3. L-glutamate:NAD+ oxidoreductase (transaminating) (MNXR31608_i), EC 1.4.1.14
   H(+) + NADH(2-) + 2-oxoglutarate + L-glutamine zwitterion ⇌ NAD(+) + 2 L-glutamate  (intracellular)
   Genes: gltB [LRC_04200] or LRC_RS02275 [LRC_04210] or gdhA [LRC_16310] or asnB [LRC_13040] or asnB [LRC_14570] or MetaCyc_GJVX_452_MONOMER or MetaCyc_GJVX_453_MONOMER

4. L-Glutamate:NADP+ oxidoreductase (deaminating) (MNXR33333_i), EC 1.4.1.13, 1.4.1.2, 1.4.1.3, 1.4.1.4
   H2O + NADP(+) + L-glutamate ⇌ H(+) + NH4(+) + 2-oxoglutarate + NADPH  (intracellular)
   Genes: gdhA [LRC_16310] or gltB [LRC_04200] or LRC_RS02275 [LRC_04210] or MetaCyc_GJVX_1705_MONOMER or MetaCyc_GJVX_452_MONOMER or MetaCyc_GJVX_453_MONOMER

5. L-glutamate:NAD+ oxidoreductase (deaminating) (MNXR32818_i), EC 1.4.1.2, 1.4.1.3, 1.4.1.4
   H2O + NAD(+) + L-glutamate ⇌ H(+) + NADH(2-) + NH4(+) + 2-oxoglutarate  (intracellular)
   Genes: gdhA [LRC_16310] or gltB [LRC_04200] or LRC_RS02275 [LRC_04210]

6. L-glutamate:ferredoxin oxidoreductase (transaminating) (MNXR35431_i), EC 1.4.7.1
   2 H(+) + 2 reduced ferredoxin + 2-oxoglutarate + L-glutamine zwitterion ⇌ 2 oxidized ferredoxin + 2 L-glutamate  (intracellular)
   Genes: MetaCyc_GJVX_452_MONOMER or MetaCyc_GJVX_453_MONOMER

7. Carbon-dioxide:ammonia ligase (ADP-forming,carbamate-phosphorylating) (MNXR6370_i), EC 6.3.4.16
   3 H(+) + carbamoyl phosphate(2-) + 2 ADP + phosphate ⇌ CO(2) + NH4(+) + H2O + 2 ATP  (intracellular)
   Genes: MetaCyc_GJVX_976_MONOMER or MetaCyc_GJVX_977_MONOMER

Genes: gltB, LRC_RS02275, gdhA, asnB, MetaCyc_GJVX_452_MONOMER, MetaCyc_GJVX_453_MONOMER, MetaCyc_GJVX_1705_MONOMER, glnA, MetaCyc_GJVX_1280_MONOMER, MetaCyc_GJVX_976_MONOMER, MetaCyc_GJVX_977_MONOMER